Cardiolipin Biosynthesis CL(16:1(9Z)/14:0/20:4(5Z,8Z,11Z,14Z)/16:0) (SMP0209465)

Organism: Homo sapiens
Category: Metabolic

Description
Cardiolipin (CL) is an important component of the inner mitochondrial membrane where it constitutes about 20% of the total lipid composition. It is essential for the optimal function of numerous enzymes that are involved in mitochondrial energy metabolism (Wikipedia). Cardiolipin biosynthesis occurs mainly in the mitochondria, but there also exists an alternative synthesis route for CDP-diacylglycerol that takes place in the endoplasmic reticulum. This second route may supplement this pathway. All membrane-localized enzymes are coloured dark green in the image. First, dihydroxyacetone phosphate (or glycerone phosphate) from glycolysis is used by the cytosolic enzyme glycerol-3-phosphate dehydrogenase [NAD(+)] to synthesize sn-glycerol 3-phosphate. Second, the mitochondrial outer membrane enzyme glycerol-3-phosphate acyltransferase esterifies an acyl-group to the sn-1 position of sn-glycerol 3-phosphate to form 1-acyl-sn-glycerol 3-phosphate (lysophosphatidic acid or LPA). Third, the enzyme 1-acyl-sn-glycerol-3-phosphate acyltransferase converts LPA into phosphatidic acid (PA or 1,2-diacyl-sn-glycerol 3-phosphate) by esterifying an acyl-group to the sn-2 position of the glycerol backbone. PA is then transferred to the inner mitochondrial membrane to continue cardiolipin synthesis. Fourth, magnesium-dependent phosphatidate cytidylyltransferase catalyzes the conversion of PA into CDP-diacylglycerol. Fifth, CDP-diacylglycerol--glycerol-3-phosphate 3-phosphatidyltransferase synthesizes phosphatidylglycerophosphate (PGP). Sixth, phosphatidylglycerophosphatase and protein-tyrosine phosphatase dephosphorylates PGP to form phosphatidylglycerol (PG). Last, cardiolipin synthase catalyzes the synthesis of cardiolipin by transferring a phosphatidyl group from a second CDP-diacylglycerol to PG. It requires a divalent metal cation cofactor.

Proteins
Glycerol-3-phosphate dehydrogenase [NAD(+)], cytoplasmic (GPD1, P21695); 1-Acyl-sn-glycerol-3-phosphate acyltransferase epsilon (AGPAT5, Q9NUQ2); Phosphatidate cytidylyltransferase 2 (CDS2, O95674); CDP-diacylglycerol--glycerol-3-phosphate 3-phosphatidyltransferase, mitochondrial (PGS1, Q32NB8); Phosphatidylglycerophosphatase and protein-tyrosine phosphatase 1 (PTPMT1, Q8WUK0); Cardiolipin synthase (CRLS1, Q9UJA2); Glycerol-3-phosphate acyltransferase

Genes in the diagram
GPAM

Metabolites
CDP-DG(16:1(9Z)/14:0); CDP-DG(20:4(5Z,8Z,11Z,14Z)/16:0); Coenzyme A; Cytidine monophosphate; Cytidine triphosphate; Dihydroxyacetone phosphate; Glycerol 3-phosphate; Hydrogen Ion; LysoPA(16:1(9Z)/0:0); NAD; NADH; PA(16:1(9Z)/14:0); PG(16:0/16:0); PGP(16:1(9Z)/14:0); Phosphate; Pyrophosphate; Tetradecanoyl-CoA ; Water

Reactions among these elements
1. Dihydroxyacetone phosphate + NADH => Glycerol 3-phosphate + NAD; catalysed by Glycerol-3-phosphate dehydrogenase [NAD(+)], cytoplasmic (GPD1)

References
PMID 16678169, PMID 21173190, PMID 22409430, PMID 18238778, PMID 16460752, PMID 24549054, PMID 7772607, PMID 14702039, PMID 17974005